De Novo Triacylglycerol Biosynthesis TG(18:0/18:2(9Z,12Z)/20:0) (SMP0086076, PW087095)

Organism: Caenorhabditis elegans
Category: Metabolic

Description
A triglyceride (TG, triacylglycerol, TAG, or triacylglyceride) is an ester derived from glycerol and three fatty acids. Triglycerides are the main constituents of body fat in humans and other animals, as well as vegetable fat (Wikipedia). De novo biosynthesis of triglycerides is also known as the phosphatidic acid pathway. All membrane-localized enzymes are coloured dark green in the image. First, dihydroxyacetone phosphate (or glycerone phosphate) from glycolysis is used by the cytoplasmic enzyme glycerol-3-phosphate dehydrogenase [NAD(+)] to synthesize sn-glycerol 3-phosphate. Second, the mitochondrial outer membrane enzyme glycerol-3-phosphate acyltransferase esterifies an acyl-group to the sn-1 position of sn-glycerol 3-phosphate to form 1-acyl-sn-glycerol 3-phosphate (lysophosphatidic acid or LPA). The next three steps are localized to the endoplasmic reticulum membrane. The enzyme 1-acyl-sn-glycerol-3-phosphate acyltransferase converts LPA into phosphatidic acid (1,2-diacyl-sn-glycerol 3-phosphate) by esterifying an acyl-group to the sn-2 position of the glycerol backbone. Next, phosphatidate phosphatase catalyzes the conversion of phosphatidic acid into diacylglycerol. Last, the enzyme diacylglycerol O-acyltransferase synthesizes triacylglycerol from diacylglycerol and a fatty acyl-CoA.

Steps
1. NADH + Dihydroxyacetone phosphate + Hydrogen Ion => NAD + Glycerol 3-phosphate; catalysed by Glycerol-3-phosphate dehydrogenase [NAD(+)], cytoplasmic (gpdh-2)
2. Stearoyl-CoA + Glycerol 3-phosphate => Coenzyme A + LPA(18:0/0:0); catalysed by Probable glycerol-3-phosphate acyltransferase, mitochondrial (acl-6)
3. Transport: LPA(18:0/0:0) [Mitochondrial Outer Membrane] => LPA(18:0/0:0) [Endoplasmic Reticulum Membrane]
4. Linoleoyl-CoA + LPA(18:0/0:0) => Coenzyme A + PA(18:0/18:2(9Z,12Z)); catalysed by Putative 1-acyl-sn-glycerol-3-phosphate acyltransferase acl-1 (acl-1)
5. Water + PA(18:0/18:2(9Z,12Z)) => DG(18:0/18:2(9Z,12Z)/0:0) + Phosphate; catalysed by LiPIN (Mammalian lipodystrophy associated) homolog (lpin-1)
6. DG(18:0/18:2(9Z,12Z)/0:0) + Eicosanoyl-CoA => Coenzyme A + TG(18:0/18:2(9Z,12Z)/20:0)[iso6]; catalysed by O-acyltransferase (mboa-2)

Linked pathways
Glycolysis via Dihydroxyacetone phosphate

Proteins
Probable glycerol-3-phosphate dehydrogenase 2 (gpdh-2, P34517); O-acyltransferase (mboa-2, Q9NCE1); LiPIN (Mammalian lipodystrophy associated) homolog (lpin-1, Q9XXT5); Putative 1-acyl-sn-glycerol-3-phosphate acyltransferase acl-1 (acl-1, Q93841); Probable glycerol-3-phosphate acyltransferase, mitochondrial (acl-6, Q22949)

Metabolites
Coenzyme A; DG(18:0/18:2(9Z,12Z)/0:0); Dihydroxyacetone phosphate; Eicosanoyl-CoA; Glycerol 3-phosphate; Hydrogen Ion; LPA(18:0/0:0); Linoleoyl-CoA; NAD; NADH; PA(18:0/18:2(9Z,12Z)); Phosphate; Stearoyl-CoA; TG(18:0/18:2(9Z,12Z)/20:0)[iso6]; Water